# Folate transport and metabolism - Mycoplasmopsis synoviae ATCC 25204
KEGG pathway mso04981
Organism: Mycoplasmopsis synoviae ATCC 25204 (Prokaryotes > Bacteria > Mycoplasmatota > Mycoplasmopsis)
The steps and any description are KEGG's general ones. This genome's genes are matched to them by orthology.
Only part of this genome's gene assignments is listed here.
Class: Organismal Systems > Digestive system

Genes:
* VY93_02145: dihydrofolate reductase [K00287; EC 1.5.1.3]
* VY93_02150: thymidylate synthase [K00560; EC 2.1.1.45]
* glyA (VY93_01665): serine hydroxymethyltransferase [K00600; EC 2.1.2.1]
